Oxidative Phosphorylation in Saccharomyces cerevisiae S288C
Subsystem of model (rangel10/tesis-repo), a genome-scale metabolic model of Saccharomyces cerevisiae S288C. It holds 19 reactions and 75 genes.

1. ATP synthase  vacuole (ATPS3v), EC 3.6.3.14
   ADP [vacuole] + 3 H+ [cytosol] + Phosphate [vacuole] → ATP [vacuole] + H2O [vacuole] + 2 H+ [vacuole]
   Genes: VMA2 and VMA1 and VMA3 and VMA8 and VMA7 and VMA16 and VMA10 and VMA5 and VMA6 and VPH1 and VMA4 and VMA11 and VMA13

2. ATP synthase  Golgi Apparatus (ATPS3g), EC 3.6.3.14
   ADP [Golgi apparatus] + 3 H+ [cytosol] + Phosphate [Golgi apparatus] → ATP [Golgi apparatus] + H2O [Golgi apparatus] + 2 H+ [Golgi apparatus]
   Genes: VMA2 and VMA1 and VMA3 and VMA8 and VMA7 and VMA16 and VMA10 and VMA5 and VMA6 and STV1 and VMA4 and VMA11 and VMA13

3. ATP synthase  mitochondrial (ATPS3m), EC 3.6.3.14
   ADP [mitochondrion] + 3 H+ [cytosol] + Phosphate [mitochondrion] → ATP [mitochondrion] + H2O [mitochondrion] + 2 H+ [mitochondrion]
   Genes: (ATP8 and ATP6 and OLI1 and ATP1 and ATP3 and ATP16 and INH1 and ATP5 and ATP17 and ATP2 and ATP7 and ATP14 and ATP18 and ATP4 and ATP15) or (ATP8 and ATP6 and OLI1 and ATP1 and ATP3 and ATP16 and INH1 and ATP5 and TIM11 and ATP17 and ATP2 and ATP7 and ATP14 and ATP18 and ATP19 and ATP4 and ATP15 and ATP20)

4. Formate  dehydrogenase  cytosolicmitochondrial (FDNG), EC 1.2.2.1
   Formate [cytosol] + H+ [cytosol] + Ubiquinone 6 [mitochondrion] → CO2 [cytosol] + Ubiquinol 6 [mitochondrion]

5. Malate dehydrogenase  peroxisomal (MDHp), EC 1.1.1.299, 1.1.1.37
   L-Malate + NAD+ ⇌ H+ + Oxaloacetate + NADH  (peroxisome)
   Genes: MDH3

6. NADH dehydrogenase  cytosolicmitochondrial (NADH2_u6cm), EC 1.6.99.3
   H+ [cytosol] + NADH [cytosol] + Ubiquinone 6 [mitochondrion] → NAD+ [cytosol] + Ubiquinol 6 [mitochondrion]
   Genes: NDE1 or NDE2

7. NADH dehydrogenase  mitochondrial (NADH2_u6m), EC 1.6.99.3
   H+ + NADH + Ubiquinone 6 → NAD+ + Ubiquinol 6  (mitochondrion)
   Genes: NDI1 or ACP1

8. Fumarase (FUM), EC 4.2.1.2
   Fumarate + H2O ⇌ L-Malate  (cytosol)
   Genes: FUM1

9. Malate dehydrogenase (MDH), EC 1.1.1.299, 1.1.1.37
   L-Malate + NAD+ ⇌ H+ + Oxaloacetate + NADH  (cytosol)
   Genes: MDH2

10. Inorganic diphosphatase (PPA), EC 3.6.1.1
   H2O + Diphosphate → H+ + 2 Phosphate  (cytosol)
   Genes: IPP1

11. Inorganic diphosphatase (PPAm), EC 3.6.1.1
   H2O + Diphosphate → H+ + 2 Phosphate  (mitochondrion)
   Genes: PPA2

12. Succinate dehydrogenase  ubiquinone 6   mitochondrial (SUCD3_u6m), EC 1.3.5.1
   FADH2 + Ubiquinone 6 ⇌ FAD + Ubiquinol 6  (mitochondrion)
   Genes: (SDH4 and SDH3 and SDH1 and SDH2) or (SDH3 and SDH1 and SDH2 and SHH4) or (SDH4 and SDH1 and SDH2 and SHH3) or (SDH4 and SDH9 and SDH3 and SDH2)

13. Cytochrome c peroxidase  mitochondrial (CCP2m)
   2 Ferrocytochrome c C42H53FeN8O6S2 + Hydrogen peroxide → 2 Ferricytochrome c C42H52FeN8O6S2 + 2 H2O  (mitochondrion)
   Genes: (CCP1 and CYC1) or (CCP1 and CYC7)

14. Ubiquinol 6 cytochrome c reductase (CYOR_u6m)
   2 Ferricytochrome c C42H52FeN8O6S2 [mitochondrion] + 1.5 H+ [mitochondrion] + Ubiquinol 6 [mitochondrion] → 2 Ferrocytochrome c C42H53FeN8O6S2 [mitochondrion] + 1.5 H+ [cytosol] + Ubiquinone 6 [mitochondrion]
   Genes: ((COB and COR1 and QCR7 and RIP1 and QCR6 and QCR9 and QCR10 and QCR8 and CYT1 and QCR2) and CYC7) or ((COB and COR1 and QCR7 and RIP1 and QCR6 and QCR9 and QCR10 and QCR8 and CYT1 and QCR2) and CYC1)

15. Cytochrome c oxidase  mitochondrial (CYOOm)
   4 Ferrocytochrome c C42H53FeN8O6S2 [mitochondrion] + 6 H+ [mitochondrion] + O2 [mitochondrion] → 4 Ferricytochrome c C42H52FeN8O6S2 [mitochondrion] + 2 H2O [mitochondrion] + 6 H+ [cytosol]
   Genes: ((COX1 and COX2 and COX3 and COX9 and COX4 and COX13 and COX6 and COX12 and COX8 and COX7 and COX5A) and CYC7) or ((COX1 and COX2 and COX3 and COX9 and COX4 and COX13 and COX6 and COX12 and COX8 and COX7 and COX5A) and CYC1) or ((COX1 and COX2 and COX3 and COX9 and COX4 and COX13 and COX6 and COX5B and COX12 and COX8 and COX7) and CYC1) or ((COX1 and COX2 and COX3 and COX9 and COX4 and COX13 and COX6 and COX5B and COX12 and COX8 and COX7) and CYC7)

16. Fumarate reductase (FRDm), EC 1.3.5.1
   FADH2 + Fumarate → FAD + Succinate  (mitochondrion)
   Genes: OSM1

17. Succinate dehydrogenase (SUCD1m), EC 1.3.5.1
   FAD + Succinate ⇌ FADH2 + Fumarate  (mitochondrion)
   Genes: (SDH3 and SDH1 and SDH2 and SHH4) or (SDH4 and SDH1 and SDH2 and SHH3) or (SDH4 and SDH9 and SDH3 and SDH2) or (SDH4 and SDH3 and SDH1 and SDH2)

18. Fumarase  mitochondrial (FUMm), EC 4.2.1.2
   Fumarate + H2O ⇌ L-Malate  (mitochondrion)
   Genes: FUM1

19. Malate dehydrogenase  mitochondrial (MDHm), EC 1.1.1.299, 1.1.1.37
   L-Malate + NAD+ ⇌ H+ + Oxaloacetate + NADH  (mitochondrion)
   Genes: MDH1

Genes: VMA2, VMA1, VMA3, VMA8, VMA7, VMA16, VMA10, VMA5, VMA6, VPH1, VMA4, VMA11, VMA13, CCP1, CYC1, CYC7, STV1, ATP8, ATP6, OLI1, ATP1, ATP3, ATP16, INH1, ATP5, ATP17, ATP2, ATP7, ATP14, ATP18, ATP4, ATP15, TIM11, ATP19, ATP20, COX1, COX2, COX3, COX9, COX4, COX13, COX6, COX12, COX8, COX7, COX5A, COX5B, COB, COR1, QCR7, RIP1, QCR6, QCR9, QCR10, QCR8, CYT1, QCR2, OSM1, MDH2, MDH1, MDH3, NDE1, NDE2, NDI1, ACP1, FUM1, IPP1, PPA2, SDH3, SDH1, SDH2, SHH4, SDH4, SHH3, SDH9